blankName (saracardoso/Metabolic_Models): Galactose metabolism
Organism: Homo sapiens
21 reactions and 29 genes.

1. MAR04130, EC 2.7.1.6
   ATP + galactose → ADP + alpha-D-galactose-1-phosphate + H+  (cytosol)
   Genes: GALK1 or GALK2

2. MAR04131, EC 2.7.7.12
   glucose-1-phosphate + UDP-galactose ⇌ alpha-D-galactose-1-phosphate + UDP-glucose  (cytosol)
   Genes: GALT

3. MAR08767, EC 2.7.7.12
   alpha-D-galactose-1-phosphate + H+ + UTP → PPi + UDP-galactose  (cytosol)
   Genes: GALT

4. MAR04128, EC 5.1.3.2
   UDP-galactose ⇌ UDP-glucose  (cytosol)
   Genes: GALE
   Evidence: PMID 191453, 845161

5. MAR04132, EC 2.7.7.12
   galactose-1-phosphate + UDP-glucose → glucose-1-phosphate + UDP-galactose  (cytosol)
   Genes: GALT
   Evidence: PMID 10993714

6. MAR03944, EC 2.7.7.9
   glucose-1-phosphate + H+ + UTP → PPi + UDP-glucose  (cytosol)
   Genes: UGP2
   Evidence: PMID 223665, 4433565, 4436332, 6318818, 6320876, 8612650

7. MAR04303, EC 3.2.1.10, 3.2.1.20, 3.2.1.48
   H2O + sucrose → fructose + glucose  (extracellular)
   Genes: SI or GAA or GANC or MGAM
   Evidence: PMID 12055199

8. MAR04832, EC 3.2.1.23
   3-keto-beta-D-galactose + glucose → 3-ketolactose + H2O  (extracellular)
   Genes: LCT and GLB1L and GLB1 and TMPPE
   Evidence: PMID 3109378 Closed in the default model.

9. MAR04831, EC 1.1.99.13
   lactose + NAD+ ⇌ 3-ketolactose + H+ + NADH  (extracellular)

10. MAR04414, EC 2.7.1.6
   ATP + galactose → ADP + galactose-1-phosphate + H+  (cytosol)
   Genes: GALK1 or GALK2 or FAM227B
   Evidence: PMID 8908517

11. MAR04415, EC 3.2.1.23, 3.2.1.108
   H2O + lactose → galactose + glucose  (extracellular)
   Genes: LCT and GLB1L and GLB1 and TMPPE
   Evidence: PMID 6786877 Closed in the default model.

12. MAR04416, EC 3.2.1.22, 3.2.1.23
   galactosylglycerol + H2O → galactose + glycerol  (extracellular)
   Genes: GLA or GLB1 or RPL36A
   Evidence: PMID 3569296 Closed in the default model.

13. MAR07674, EC 2.4.1.22
   glucose + UDP-galactose → H+ + lactose + UDP  (Golgi apparatus)
   Genes: B4GALT1 or B4GALT2 or LALBA Closed in the default model.

14. MAR08761, EC 2.7.1.3
   ATP + D-tagatose → ADP + D-tagatose-6-phosphate + H+  (cytosol)
   Genes: KHK Closed in the default model.

15. MAR04775, EC 2.7.1.11
   D-tagatose-6-phosphate + ITP → H+ + IDP + tagatose-1,6-bisphosphate  (cytosol)
   Genes: PFKP or PFKL or PFKM
   Evidence: PMID 131802, 1810251 Closed in the default model.

16. MAR04774, EC 2.7.1.11
   CDP + H+ + tagatose-1,6-bisphosphate → CTP + D-tagatose-6-phosphate  (cytosol)
   Genes: PFKP or PFKL or PFKM
   Evidence: PMID 131802, 1810251, 193556, 2987258, 6091737 Closed in the default model.

17. MAR08762, EC 4.1.2.13
   D-tagatose-6-phosphate → DHAP + glyceraldehyde  (cytosol)
   Genes: ALDOC or ALDOB or ALDOA or LOC112694756 Closed in the default model.

18. MAR08764, EC 3.2.1.108
   H2O + lactose → galactose + glucose  (lysosome)
   Genes: LCT Closed in the default model.

19. MAR08766, EC 1.1.1.21
   galactose + H+ + NADPH ⇌ galactitol + NADP+  (cytosol)
   Genes: AKR1B1 or AKR1B10

20. Ketohexokinase (D-Tagatose) (MAR01472), EC 2.7.1.3
   ATP + D-tagatose → ADP + H+ + D-Tagatose 1-Phosphate  (cytosol)
   Genes: KHK
   Evidence: PMID 2996495, 6284103, 6298387 Closed in the default model.

21. D-Tagatose 1-Phosphate D-Glyceraldehyde-3-Phosphate-Lyase (MAR01038), EC 4.1.2.13
   D-Tagatose 1-Phosphate → DHAP + glyceraldehyde  (cytosol)
   Genes: ALDOB
   Evidence: PMID 2996495, 6284103, 6298387 Closed in the default model.

Genes: UGP2, GALE, GALK1, GALK2, GALT, SI, GAA, GANC, MGAM, FAM227B, LCT, GLB1L, GLB1, TMPPE, GLA, RPL36A, PFKP, PFKL, PFKM, B4GALT1, B4GALT2, LALBA, KHK, ALDOC, ALDOB, ALDOA, LOC112694756, AKR1B1, AKR1B10